A KEGG organism pathway
Organism: Lacticaseibacillus paracasei subsp. paracasei (Prokaryotes > Bacteria > Bacilli > Lacticaseibacillus)
Projected from a reference pathway through KEGG orthologs, so not all of it need apply to this organism.

Reactions
* Daidzin => Daidzein. Daidzin + H2O <=> Daidzein + beta-D-Glucose (R13051, EC 3.2.1.21). Catalysed by beta-glucosidase: LBPC_0618.
* Genistin => Genistein. Genistin + H2O <=> Genistein + beta-D-Glucose (R13052, EC 3.2.1.21). Catalysed by beta-glucosidase: LBPC_0618.
* Isoquercitrin => Quercetin. Isoquercitrin + H2O <=> Quercetin + beta-D-Glucose (R13065, EC 3.2.1.21). Catalysed by beta-glucosidase: LBPC_0618.
* Naringenin 7-O-beta-D-glucoside => Naringenin. Naringenin 7-O-beta-D-glucoside + H2O <=> Naringenin + beta-D-Glucose (R13081, EC 3.2.1.21). Catalysed by beta-glucosidase: LBPC_0618.

This pathway is Degradation of flavonoids - Lacticaseibacillus paracasei subsp. paracasei.
KEGG pathway lpap00946
Class: Metabolism > Biosynthesis of other secondary metabolites
